# Efferocytosis - Helicobacter pylori oki128
KEGG pathway hpyd04148
Organism: Helicobacter pylori oki128 (Prokaryotes > Bacteria > Campylobacterota > Helicobacter)
Projected from a reference pathway through KEGG orthologs, so not all of it need apply to this organism.
Class: Cellular Processes > Transport and catabolism

Genes
* HPOKI128_06280: arginase [K01476; EC 3.5.3.1]
* HPOKI128_00195: ubiquinol cytochrome C oxidoreductase [K00411; EC 7.1.1.8]
